Arachidonic acid metabolism in Streptomyces scabies (strain 87.22)
Subsystem of Path2Models BMID000000140210, a genome-scale metabolic model of Streptomyces scabies (strain 87.22). It holds 3 reactions and 5 genes.
The model assigns no subsystems; reactions are grouped by the KEGG pathway of their KEGG reaction, so a group may be only a fragment of its pathway. Arrows are two-way because the pipeline did not curate directions.

1. Glutathione: 15-HPETE oxidoreductase, EC 1.11.1.9
   15(S)-HPETE(1-) + 2 glutathione ⇌ glutathione disulfide(2-) + H2O + 15(S)-HETE(1-)  (intracellular)
   Genes: SCAB_52361

2. Glutathione: 5-HPETE oxidoreductase, EC 1.11.1.9
   2 glutathione + 5(S)-HPTE ⇌ glutathione disulfide(2-) + H2O + 5-hydroxy-6E,8Z,11Z,14Z-icosatetraenoate  (intracellular)
   Genes: SCAB_52361

3. (5-Glutamyl)-peptide:amino-acid 5-glutamyltransferase, EC 2.3.2.2
   H(+) + an L-amino acid + leukotriene C4 ⇌ 5-L-glutamyl amino acid + leukotriene D4  (intracellular)
   Genes: SCAB_15691 or SCAB_17941 or SCAB_18081 or MetaCyc_GJ76_1702_MONOMER